One subsystem of Lactobacillus sakei strain RI-496 (Tjmoutinho/Lactobacillus), a genome-scale metabolic model of Latilactobacillus sakei: 11 reactions and 7 genes.
The model file names no subsystems; reactions are grouped by the subsystem or pathway that their identifiers have in BiGG, VMH, KEGG or MetaCyc, so a group may be only a fragment of its pathway.

reaction | equation | compartment | EC | gene rule | PMID
CoA:apo-[acyl-carrier-protein] pantetheinephosphotransferase | CoA + apo-ACP <=> Adenosine 3-5-bisphosphate + ACP | cytosol | 2.7.8.-, 2.7.8.7 | 1599__SBML_DOT?SBML_DOT__peg_._534 | -
ATP:pantothenate 4'-phosphotransferase | ATP + PAN <=> ADP + H+ + 4-phosphopantothenate | cytosol | 2.7.1.33 | 1599__SBML_DOT?SBML_DOT__peg_._1392 or 1599__SBML_DOT?SBML_DOT__peg_._1392 | -
(R)-4'-Phosphopantothenate:L-cysteine ligase | CTP + L-Cysteine + 4-phosphopantothenate => PPi + CMP + 2 H+ + (R)-4'-Phosphopantothenoyl-L-cysteine | cytosol | 6.3.2.5 | 1599__SBML_DOT?SBML_DOT__peg_._1498 | -
ATP:pantothenate 4'-phosphotransferase | ATP + N-Pantothenoylcysteine <=> ADP + H+ + (R)-4'-Phosphopantothenoyl-L-cysteine | cytosol | 2.7.1.33 | 1599__SBML_DOT?SBML_DOT__peg_._1392 | -
N-[(R)-4'-Phosphopantothenoyl]-L-cysteine carboxy-lyase | H+ + (R)-4'-Phosphopantothenoyl-L-cysteine => CO2 + Phosphopantetheine | cytosol | 4.1.1.36 | 1599__SBML_DOT?SBML_DOT__peg_._1498 and 1599__SBML_DOT?SBML_DOT__peg_._1498 | -
ATP:pantetheine-4'-phosphate adenylyltransferase | ATP + Phosphopantetheine <=> PPi + Dephospho-CoA | cytosol | 2.7.7.3 | 1599__SBML_DOT?SBML_DOT__peg_._196 | -
ATP:dephospho-CoA 3'-phosphotransferase | ATP + Dephospho-CoA => ADP + CoA + H+ | cytosol | 2.7.1.24 | 1599__SBML_DOT?SBML_DOT__peg_._240 | -
ATP:pantothenate 4'-phosphotransferase | ATP + Pantetheine <=> ADP + H+ + Phosphopantetheine | cytosol | 2.7.1.33, 2.7.1.34 | 1599__SBML_DOT?SBML_DOT__peg_._1392 | -
(R)-4'-Phosphopantothenate:L-cysteine ligase | ATP + L-Cysteine + 4-phosphopantothenate => PPi + AMP + 2 H+ + (R)-4'-Phosphopantothenoyl-L-cysteine | cytosol | 6.3.2.5, 6.3.2.51 | 1599__SBML_DOT?SBML_DOT__peg_._1498 | -
(R)-Pantoate:NADP+ 2-oxidoreductase | NADP + Pantoate <=> NADPH + H+ + 2-Dehydropantoate | cytosol | 1.1.1.169 | 1599__SBML_DOT?SBML_DOT__peg_._1304 or 1599__SBML_DOT?SBML_DOT__peg_._1304 | -
5,10-Methylenetetrahydrofolate:3-methyl-2-oxobutanoate hydroxymethyltransferase | H2O + 3-Methyl-2-oxobutanoate + 5-10-Methylenetetrahydrofolate <=> Tetrahydrofolate + 2-Dehydropantoate | cytosol | 2.1.2.11 | 1599__SBML_DOT?SBML_DOT__peg_._1521 | -

Genes: 1599__SBML_DOT?SBML_DOT__peg_._1498, 1599__SBML_DOT?SBML_DOT__peg_._240, 1599__SBML_DOT?SBML_DOT__peg_._196, 1599__SBML_DOT?SBML_DOT__peg_._534, 1599__SBML_DOT?SBML_DOT__peg_._1392, 1599__SBML_DOT?SBML_DOT__peg_._1304, 1599__SBML_DOT?SBML_DOT__peg_._1521

Subsystem: Pantothenate and CoA biosynthesis